Histidine metabolism in Alteromonas macleodii ATCC 27126
Subsystem of Path2Models BMID000000142346, a genome-scale metabolic model of Alteromonas macleodii ATCC 27126. It holds 16 reactions and 19 genes.
The model assigns no subsystems; reactions are grouped by the KEGG pathway of their KEGG reaction, so a group may be only a fragment of its pathway. Arrows are two-way because the pipeline did not curate directions.

- H(+) + H2O + 4-Imidazolone-5-propanoate <-> H(+) + N-formimidoyl-L-glutamate(1-) in the intracellular. 4-imidazolone-5-propanoate amidohydrolase (EC 3.5.2.7), encoded by MASE_03840 or MASE_19455.
- H2O + N-formimidoyl-L-glutamate(1-) <-> formamide + L-glutamate in the intracellular. N-Formimino-L-glutamate formiminohydrolase (EC 3.5.3.8), encoded by MASE_03835 or MASE_19450.
- 3-(imidazol-4-yl)-2-oxopropyl phosphate(2-) + L-glutamate <-> L-histidinol phosphate(1-) + 2-oxoglutarate in the intracellular. 5-Amino-2-oxopentanoate:2-oxoglutarate aminotransferase (EC 2.6.1.9), encoded by MASE_09320 or MASE_10860 or MASE_12105 or MASE_15735.
- L-histidinol(1+) + phosphate <-> L-histidinol phosphate(1-) + H2O in the intracellular. L-Histidinol-phosphate phosphohydrolase (EC 3.1.3.15), encoded by MASE_12110.
- H(+) + D-erythro-1-(imidazol-4-yl)glycerol 3-phosphate(2-) + 5-amino-1-(5-phospho-D-ribosyl)imidazole-4-carboxamide(2-) + L-glutamate <-> 5-[(5-phospho-1-deoxy-D-ribulos-1-ylimino)methylamino]-1-(5-phospho-D-ribosyl)imidazole-4-carboxamide + L-glutamine zwitterion in the intracellular. R04558 (EC 2.4.2.-, 4.1.3.-), encoded by MASE_12125 or MASE_12115.
- 1-(5-phospho-D-ribosyl)-5-[(5-phospho-D-ribosylamino)methylideneamino]imidazole-4-carboxamide(4-) <-> 5-[(5-phospho-1-deoxy-D-ribulos-1-ylimino)methylamino]-1-(5-phospho-D-ribosyl)imidazole-4-carboxamide in the intracellular. N-(5'-Phospho-D-ribosylformimino)-5-amino-1- (5''-phospho-D-ribosyl)-4-imidazolecarboxamide ketol-isomerase (EC 5.3.1.16), encoded by MASE_12120.
- L-glutamate + 5-formimidoyltetrahydrofolate(2-) <-> N-formimidoyl-L-glutamate(1-) + (6S)-5,6,7,8-tetrahydrofolate in the intracellular. 5-Formiminotetrahydrofolate:L-glutamate N-formiminotransferase (EC 2.1.2.5, 4.3.1.4), encoded by MASE_03835 or MASE_19450.
- H(+) + 4-Imidazolone-5-propanoate <-> H(+) + H2O + trans-urocanate in the intracellular. 4,5-Dihydro-4-oxo-5-imidazolepropanoate hydro-lyase (EC 4.2.1.49), encoded by MASE_03850.
- NH4(+) + trans-urocanate <-> L-histidine zwitterion in the intracellular. L-histidine ammonia-lyase (urocanate-forming) (EC 4.3.1.3), encoded by MASE_03855 or MASE_19475.
- H2O + L-histidinal + NAD(+) <-> 2 H(+) + NADH(2-) + L-histidine zwitterion in the intracellular. L-histidinal:NAD+ oxidoreductase (EC 1.1.1.23), encoded by MASE_12100.
- H(+) + NADH(2-) + L-histidinal <-> L-histidinol(1+) + NAD(+) in the intracellular. L-Histidinol:NAD+ oxidoreductase (EC 1.1.1.23), encoded by MASE_12100.
- ATP + 5-phosphoribosyl diphosphate <-> diphosphate(3-) + 1-(5-phospho-D-ribosyl)-ATP in the intracellular. 1-(5-phospho-D-ribosyl)-ATP:diphosphate phospho-alpha-D-ribosyl-transferase (EC 2.4.2.17), encoded by MASE_12095.
- H(+) + diphosphate(3-) + 1-(5-phosphoribosyl)-5'-AMP <-> 1-(5-phospho-D-ribosyl)-ATP + H2O in the intracellular. Phosphoribosyl-ATP pyrophosphohydrolase (EC 3.6.1.31), encoded by MASE_12130.
- 3-(imidazol-4-yl)-2-oxopropyl phosphate(2-) + H2O <-> D-erythro-1-(imidazol-4-yl)glycerol 3-phosphate(2-) in the intracellular. D-erythro-1-(Imidazol-4-yl)glycerol 3-phosphate hydro-lyase (EC 4.2.1.19), encoded by MASE_12110.
- 1-(5-phospho-D-ribosyl)-5-[(5-phospho-D-ribosylamino)methylideneamino]imidazole-4-carboxamide(4-) <-> 1-(5-phosphoribosyl)-5'-AMP + H2O in the intracellular. 1-(5-phospho-D-ribosyl)-AMP 1,6-hydrolase (EC 3.5.4.19), encoded by MASE_12130.
- H2O + N-formyl-L-aspartate(2-) <-> formate + L-aspartate(1-) in the intracellular. N-Formyl-L-aspartate amidohydrolase (EC 3.5.1.15, 3.5.1.8), encoded by MASE_14085.

Genes: MASE_03835, MASE_19450, MASE_03840, MASE_19455, MASE_03850, MASE_03855, MASE_19475, MASE_12095, MASE_12100, MASE_12110, MASE_09320, MASE_10860, MASE_12105, MASE_15735, MASE_12120, MASE_12130, MASE_12125, MASE_12115, MASE_14085